One subsystem of Mada106 (Talon-Jost/SynCom), a genome-scale metabolic model of an organism or community that the file does not name: 4 reactions and 2 genes.

reaction | equation | compartment | EC | gene rule | PMID
Phenylpyruvate:oxygen oxidoreductase (hydroxylating,decarboxylating) | O2 + Phenylpyruvate → CO2 + 2-Hydroxyphenylacetate | cytosol | 1.13.11.27 | gnl_DSMZ_unitig_0_quiver_consensus_2192352_2191222 | -
4-Hydroxyphenylpyruvate:oxygen oxidoreductase (hydroxylating,decarboxylating) | O2 + p-hydroxyphenylpyruvate → CO2 + Homogentisate | cytosol | 1.13.11.27 | gnl_DSMZ_unitig_0_quiver_consensus_2192352_2191222 | -
S-adenosyl-L-methionine:gamma-tocopherol 5-O-methyltransferase | S-Adenosyl-L-methionine + gamma-Tocopherol → H+ + S-Adenosyl-homocysteine + Vitamin E | cytosol | 2.1.1.95 | gnl_DSMZ_unitig_0_quiver_consensus_1227337_1228464 | -
S-adenosyl-L-methionine:delta-tocopherol 5-O-methyltransferase | S-Adenosyl-L-methionine + delta-Tocopherol → H+ + S-Adenosyl-homocysteine + beta-Tocopherol | cytosol | 2.1.1.95 | gnl_DSMZ_unitig_0_quiver_consensus_1227337_1228464 | -

Subsystem: vitamin E biosynthesis (tocopherols)